Pathway: O-Antigen nucleotide sugar biosynthesis - Klebsiella oxytoca CAV1374
KEGG pathway koc00541
Organism: Klebsiella oxytoca CAV1374 (Prokaryotes > Bacteria > Enterobacteria > Klebsiella)
Derived from the reference map by orthology, which does not show that the pathway is active here.
Class: Metabolism > Glycan biosynthesis and metabolism

dTDP-L-Rha biosynthesis, Glc-1P => dTDP-L-Rha (module M00793, complete in this genome)
1. D-Glucose 1-phosphate => dTDP-glucose. dTTP + D-Glucose 1-phosphate <=> Diphosphate + dTDP-glucose (R02328, EC 2.7.7.24). Catalysed by glucose-1-phosphate thymidylyltransferase: AB185_16830, AB185_06200.
2. dTDP-glucose => dTDP-4-oxo-6-deoxy-D-glucose. dTDP-glucose <=> dTDP-4-oxo-6-deoxy-D-glucose + H2O (R06513, EC 4.2.1.46). Catalysed by dTDP-glucose 4,6-dehydratase: AB185_16825, AB185_06205.
3. dTDP-4-oxo-6-deoxy-D-glucose <=> dTDP-4-dehydro-beta-L-rhamnose (R06514, EC 5.1.3.13). Catalysed by dTDP-4-dehydrorhamnose 3,5-epimerase: AB185_16840.
4. dTDP-4-dehydro-beta-L-rhamnose => dTDP-L-rhamnose. dTDP-L-rhamnose + NADP+ <=> dTDP-4-dehydro-beta-L-rhamnose + NADPH + H+ (R02777, EC 1.1.1.133). Catalysed by dTDP-4-dehydrorhamnose reductase: AB185_16835.

dTDP-D-Fuc4NAc biosynthesis, Glc-1P => dTDP-D-Fuc4NAc (module M01025, complete in this genome)
1. D-Glucose 1-phosphate => dTDP-glucose. Reaction R02328 (AB185_16830, AB185_06200), as in step 1 of module M00793.
2. dTDP-glucose => dTDP-4-oxo-6-deoxy-D-glucose. Reaction R06513 (AB185_16825, AB185_06205), as in step 2 of module M00793.
3. dTDP-4-oxo-6-deoxy-D-glucose => dTDP-4-amino-4,6-dideoxy-D-galactose. dTDP-4-amino-4,6-dideoxy-D-galactose + 2-Oxoglutarate <=> dTDP-4-oxo-6-deoxy-D-glucose + L-Glutamate (R04438, EC 2.6.1.59). Catalysed by dTDP-4-amino-4,6-dideoxygalactose transaminase: AB185_06190.
4. dTDP-4-amino-4,6-dideoxy-D-galactose => dTDP-4-acetamido-4,6-dideoxy-alpha-D-galactose. Acetyl-CoA + dTDP-4-amino-4,6-dideoxy-D-galactose <=> CoA + dTDP-4-acetamido-4,6-dideoxy-alpha-D-galactose (R10142, EC 2.3.1.210). Catalysed by dTDP-4-amino-4,6-dideoxy-D-galactose acyltransferase: AB185_06195.

UDP-ManNAcA biosynthesis, UDP-GlcNAc => UDP-ManNAcA (module M01014, complete in this genome)
1. UDP-N-acetyl-alpha-D-glucosamine <=> UDP-N-acetyl-D-mannosamine (R00420, EC 5.1.3.14). Catalysed by UDP-N-acetylglucosamine 2-epimerase (non-hydrolysing): AB185_06215.
2. UDP-N-acetyl-D-mannosamine => UDP-N-acetyl-D-mannosaminouronate. UDP-N-acetyl-D-mannosamine + 2 NAD+ + H2O <=> UDP-N-acetyl-D-mannosaminouronate + 2 NADH + 2 H+ (R03317, EC 1.1.1.336). Catalysed by UDP-N-acetyl-D-mannosaminuronic acid dehydrogenase: wecC (AB185_06210).

Further reactions
  UDP-glucose => UDP-glucuronate. UDP-glucose + H2O + 2 NAD+ <=> UDP-glucuronate + 2 NADH + 2 H+ (R00286, EC 1.1.1.22). Catalysed by UDPglucose 6-dehydrogenase: AB185_16845.
  D-Glucose 1-phosphate <=> UDP-glucose. UTP + D-Glucose 1-phosphate <=> Diphosphate + UDP-glucose (R00289, EC 2.7.7.9). Catalysed by UTP--glucose-1-phosphate uridylyltransferase: AB185_18830, AB185_16730.
  N-Acetyl-alpha-D-glucosamine 1-phosphate => UDP-N-acetyl-alpha-D-glucosamine. UTP + N-Acetyl-alpha-D-glucosamine 1-phosphate <=> Diphosphate + UDP-N-acetyl-alpha-D-glucosamine (R00416, EC 2.7.7.23). Catalysed by bifunctional UDP-N-acetylglucosamine pyrophosphorylase / glucosamine-1-phosphate N-acetyltransferase: glmU (AB185_07145).

Other genes on the map
  AB185_27355: UDP-galactose-4-epimerase [K01784; EC 5.1.3.2]
  AB185_16870: UDP-galactopyranose mutase [K01854; EC 5.4.99.9]
  AB185_16850: protein CapI [K08679; EC 5.1.3.6]
  AB185_19960: mannose-6-phosphate isomerase [K01809; EC 5.3.1.8]

Modules complete in this genome
  CMP-KDO biosynthesis, ribulose-5P => CMP-KDO (M00063)
  ADP-LDmanHep biosynthesis, sedoheptulose-7P => ADP-LDmanHep (M00064)
  Und-P-alpha-L-Ara4N biosynthesis, UDP-Glc => UDP-L-Ara4FN => Und-P-alpha-L-Ara4N (M00761)
  dTDP-L-Rha biosynthesis, Glc-1P => dTDP-L-Rha (M00793)
  UDP-ManNAcA biosynthesis, UDP-GlcNAc => UDP-ManNAcA (M01014)
  dTDP-D-Fuc4NAc biosynthesis, Glc-1P => dTDP-D-Fuc4NAc (M01025)
